One subsystem of MegaModel for ASV00071;seqs=462564;samples=479 from 1 members (ModelSEED/MicrobiomeNotebooks), a genome-scale metabolic model of Coprococcus comes ATCC 27758: 5 reactions and 5 genes.
The model file names no subsystems; reactions are grouped by the subsystem or pathway that their identifiers have in BiGG, VMH, KEGG or MetaCyc, so a group may be only a fragment of its pathway.

1. 4-amino-2-methyl-5-phosphomethylpyrimidine synthetase
   5-amino-1-(5-phospho-D-ribosyl)imidazole + S-Adenosyl-L-methionine → carbon monoxide + 4-Amino-2-methyl-5-phosphomethylpyrimidine + 5-Deoxyadenosine + Formate + 2 H+ + L-methionine  (cytosol)
   Genes: 470146.3.2522_16.peg

2. tRNA uracil 4-sulfurtransferase
   Adenylyl-[ThiS protein] + S-sulfanylcysteine-[IscS protein] + NADPH ⇌ HS-[IscS protein] + AMP + NADP+ + Thiocarboxy-[ThiS protein]  (cytosol)
   Genes: 470146.3.2954_15.peg

3. Thiazole synthase
   Thiocarboxy-[ThiS protein] + 1-deoxy-D-xylulose 5-phosphate + Iminoglycine ⇌ 2-[(2R,5Z)-2-Carboxy-4-methylthiazol-5(2H)-ylidene]ethyl phosphate + 2 H2O + H+ + [ThiS protein]  (cytosol)
   Genes: 470146.3.77.peg

4. Thiazole tautomerase (TenI)
   2-[(2R,5Z)-2-Carboxy-4-methylthiazol-5(2H)-ylidene]ethyl phosphate ⇌ 4-Methyl-5-[2-(phosphonooxy)ethyl]-1,3-thiazole-2-carboxylate  (cytosol)
   Genes: 470146.3.79_3.peg

5. Thiamine-phosphate diphosphorylase
   2-Methyl-4-amino-5-hydroxymethylpyrimidine diphosphate + 4-Methyl-5-[2-(phosphonooxy)ethyl]-1,3-thiazole-2-carboxylate + 2 H+ ⇌ CO2 + Diphosphate + Thiamin monophosphate  (cytosol)
   Genes: 470146.3.2667_5.peg

Genes: 470146.3.2522_16.peg, 470146.3.77.peg, 470146.3.2954_15.peg, 470146.3.79_3.peg, 470146.3.2667_5.peg

Subsystem: Cofactor biosynthesis: Thiamine (B1)